Campylobacter_jejuni_subsp._jejuni_NCTC_11168_SEED_model (yw595/SEED): Threonine and Homoserine Biosynthesis
Organism: Campylobacter jejuni subsp. jejuni NCTC 11168 = ATCC 700819
4 reactions and 4 genes.

1. ATP:L-aspartate 4-phosphotransferase, EC 2.7.2.4
   ATP + L-Aspartate + H+ ⇌ ADP + 4-Phospho-L-aspartate  (cytosol)
   Genes: peg.543

2. L-Aspartate-4-semialdehyde:NADP+ oxidoreductase (phosphorylating), EC 1.2.1.11
   NADPH + 4-Phospho-L-aspartate → NADP + Phosphate + L-Aspartate4-semialdehyde  (cytosol)
   Genes: peg.951

3. L-Homoserine:NAD+ oxidoreductase, EC 1.1.1.3
   NAD + L-Homoserine ⇌ NADH + H+ + L-Aspartate4-semialdehyde  (cytosol)
   Genes: peg.138

4. O-Phospho-L-homoserine phospho-lyase (adding water), EC 4.2.99.2
   H2O + O-Phospho-L-homoserine → Phosphate + H+ + L-Threonine  (cytosol)
   Genes: peg.751